beta-Alanine metabolism - Leifsonia sp. ZF2019
KEGG pathway leiz00410
Organism: Leifsonia sp. ZF2019 (Prokaryotes > Bacteria > Actinomycetota > Leifsonia)
Genes are placed on KEGG's reference pathway by orthology. The organism may not use every step.
Only part of this genome's gene assignments is listed here.
Class: Metabolism > Metabolism of other amino acids

## Reactions
- beta-Alanine => Pantothenate. ATP + (R)-Pantoate + beta-Alanine <=> AMP + Diphosphate + Pantothenate (R02473, EC 6.3.2.1). Catalysed by pantoate--beta-alanine ligase: IT072_16840.
- L-Aspartate => beta-Alanine. L-Aspartate <=> beta-Alanine + CO2 (R00489, EC 4.1.1.15). Catalysed by glutamate decarboxylase: IT072_17260.
